AGORA2 Staphylococcus aureus M0494: Fatty acid synthesis
Organism: Staphylococcus aureus M0494
124 reactions and 11 genes.

- 2-methylpropionyl-ACP,isobutyryl-ACP + proton + Malonyl-[acyl-carrier protein] => 4-methyl-3-oxo-pentanoyl-ACP + acyl carrier protein + Carbon dioxide in the cytosol. 2-methylpropionyl-ACPmalonyl-[acyl-carrier-protein] C-acyltransferase (decarboxylating) (EC 2.3.1.41), encoded by U1C_RS05810 and U1C_RS05805.
- 4-methyl-3-oxo-pentanoyl-ACP + proton + Nicotinamide adenine dinucleotide phosphate - reduced <=> 4-methyl-3-hydroxy-pentanoyl-ACP + Nicotinamide adenine dinucleotide phosphate in the cytosol. 4-methyl-3-oxo-pentanoyl-ACPNADP+ oxidoreductase (EC 1.1.1.100), encoded by U1C_RS07030.
- 3-methylbutanoyl-ACP,isovaleryl-ACP + proton + Malonyl-[acyl-carrier protein] => 5-methyl-3-oxo-hexanoyl-ACP + acyl carrier protein + Carbon dioxide in the cytosol. 3-methylbutanoyl-ACPmalonyl-[acyl-carrier-protein] C-acyltransferase (decarboxylating) (EC 2.3.1.41), encoded by U1C_RS05805 and U1C_RS05810.
- 5-methyl-3-oxo-hexanoyl-ACP + proton + Nicotinamide adenine dinucleotide phosphate - reduced <=> 5-methyl-3-hydroxy-hexanoyl-ACP + Nicotinamide adenine dinucleotide phosphate in the cytosol. 5-methyl-3-oxo-hexanoyl-ACPNADP+ oxidoreductase (EC 1.1.1.100), encoded by U1C_RS07030.
- 5-methyl-3-hydroxy-hexanoyl-ACP => 5-methyl-trans-hex-2-enoyl-ACP + Water in the cytosol. 5-methyl-3-hydroxy-hexanoyl-ACP hydro-lyase (EC 4.2.1.59), no gene assigned.
- 5-methyl-trans-hex-2-enoyl-ACP + proton + Nicotinamide adenine dinucleotide - reduced => 5-methyl-hexanoyl-ACP + Nicotinamide adenine dinucleotide in the cytosol. 5-methyl-trans-hex-2-enoyl-ACPNAD+ oxidoreductase (A-specific) (EC 1.3.1.9), encoded by U1C_RS05940.
- 5-methyl-hexanoyl-ACP + proton + Malonyl-[acyl-carrier protein] => 7-methyl-3-oxo-octanoyl-ACP + acyl carrier protein + Carbon dioxide in the cytosol. 5-methyl-hexanoyl-ACPmalonyl-[acyl-carrier-protein] C-acyltransferase (decarboxylating) (EC 2.3.1.41), encoded by U1C_RS05805 and U1C_RS05810.
- 7-methyl-3-oxo-octanoyl-ACP + proton + Nicotinamide adenine dinucleotide phosphate - reduced <=> 7-methyl-3-hydroxy-octanoyl-ACP + Nicotinamide adenine dinucleotide phosphate in the cytosol. 7-methyl-3-oxo-octanoyl-ACPNADP+ oxidoreductase (EC 1.1.1.100), encoded by U1C_RS07030.
- 7-methyl-3-hydroxy-octanoyl-ACP => 7-methyl-trans-oct-2-enoyl-ACP + Water in the cytosol. 7-methyl-3-hydroxy-octanoyl-ACP hydro-lyase (EC 4.2.1.59), no gene assigned.
- 7-methyl-trans-oct-2-enoyl-ACP + proton + Nicotinamide adenine dinucleotide - reduced => 7-methyl-octanoyl-ACP + Nicotinamide adenine dinucleotide in the cytosol. 7-methyl-trans-oct-2-enoyl-ACPNAD+ oxidoreductase (A-specific) (EC 1.3.1.9), encoded by U1C_RS05940.
- 7-methyl-octanoyl-ACP + proton + Malonyl-[acyl-carrier protein] => 9-methyl-3-oxo-decanoyl-ACP + acyl carrier protein + Carbon dioxide in the cytosol. 7-methyl-octanoyl-ACPmalonyl-[acyl-carrier-protein] C-acyltransferase (decarboxylating) (EC 2.3.1.41), encoded by U1C_RS05810 and U1C_RS05805.
- 9-methyl-3-oxo-decanoyl-ACP + proton + Nicotinamide adenine dinucleotide phosphate - reduced <=> 9-methyl-3-hydroxy-decanoyl-ACP + Nicotinamide adenine dinucleotide phosphate in the cytosol. 9-methyl-3-oxo-decanoyl-ACPNADP+ oxidoreductase (EC 1.1.1.100), encoded by U1C_RS07030.
- 9-methyl-3-hydroxy-decanoyl-ACP => 9-methyl-trans-dec-2-enoyl-ACP + Water in the cytosol. 9-methyl-3-hydroxy-decanoyl-ACP hydro-lyase (EC 4.2.1.59), no gene assigned.
- 9-methyl-trans-dec-2-enoyl-ACP + proton + Nicotinamide adenine dinucleotide - reduced => 9-methyl-decanoyl-ACP + Nicotinamide adenine dinucleotide in the cytosol. 9-methyl-trans-dec-2-enoyl-ACPNAD+ oxidoreductase (A-specific) (EC 1.3.1.9), encoded by U1C_RS05940.
- 9-methyl-decanoyl-ACP + proton + Malonyl-[acyl-carrier protein] => 11-methyl-3-oxo-dodecanoyl-ACP + acyl carrier protein + Carbon dioxide in the cytosol. 9-methyl-decanoyl-ACPmalonyl-[acyl-carrier-protein] C-acyltransferase (decarboxylating) (EC 2.3.1.41), encoded by U1C_RS05805 and U1C_RS05810.
- 11-methyl-3-oxo-dodecanoyl-ACP + proton + Nicotinamide adenine dinucleotide phosphate - reduced <=> 11-methyl-3-hydroxy-dodecanoyl-ACP + Nicotinamide adenine dinucleotide phosphate in the cytosol. 11-methyl-3-oxo-dodecanoyl-ACPNADP+ oxidoreductase (EC 1.1.1.100), encoded by U1C_RS07030.
- 11-methyl-3-hydroxy-dodecanoyl-ACP => 11-methyl-trans-dodec-2-enoyl-ACP + Water in the cytosol. 11-methyl-3-hydroxy-dodecanoyl-ACP hydro-lyase (EC 4.2.1.59), no gene assigned.
- 11-methyl-trans-dodec-2-enoyl-ACP + proton + Nicotinamide adenine dinucleotide - reduced => 11-methyl-dodecanoyl-ACP + Nicotinamide adenine dinucleotide in the cytosol. 11-methyl-trans-dodec-2-enoyl-ACPNAD+ oxidoreductase (A-specific) (EC 1.3.1.9), encoded by U1C_RS05940.
- 11-methyl-dodecanoyl-ACP + proton + Malonyl-[acyl-carrier protein] => 13-methyl-3-oxo-tetra-decanoyl-ACP + acyl carrier protein + Carbon dioxide in the cytosol. 11-methyl-dodecanoyl-ACPmalonyl-[acyl-carrier-protein] C-acyltransferase (decarboxylating) (EC 2.3.1.41), encoded by U1C_RS05805 and U1C_RS05810.
- 13-methyl-3-oxo-tetra-decanoyl-ACP + proton + Nicotinamide adenine dinucleotide phosphate - reduced <=> 13-methyl-3-hydroxy-tetra-decanoyl-ACP + Nicotinamide adenine dinucleotide phosphate in the cytosol. 13-methyl-3-oxo-tetra-decanoyl-ACPNADP+ oxidoreductase (EC 1.1.1.100), encoded by U1C_RS07030.
- 13-methyl-3-hydroxy-tetra-decanoyl-ACP => 13-methyl-trans-tetra-dec-2-enoyl-ACP + Water in the cytosol. 13-methyl-3-hydroxy-tetra-decanoyl-ACP hydro-lyase (EC 4.2.1.59), no gene assigned.
- 13-methyl-trans-tetra-dec-2-enoyl-ACP + proton + Nicotinamide adenine dinucleotide - reduced => 13-methyl-tetra-decanoyl-ACP + Nicotinamide adenine dinucleotide in the cytosol. 13-methyl-trans-tetra-dec-2-enoyl-ACPNAD+ oxidoreductase (A-specific) (EC 1.3.1.9), encoded by U1C_RS05940.
- 13-methyl-tetra-decanoyl-ACP + proton + Malonyl-[acyl-carrier protein] => 15-methyl-3-oxo-hexa-decanoyl-ACP + acyl carrier protein + Carbon dioxide in the cytosol. 13-methyl-tetra-decanoyl-ACPmalonyl-[acyl-carrier-protein] C-acyltransferase (decarboxylating) (EC 2.3.1.41), encoded by U1C_RS05805 and U1C_RS05810.
- 15-methyl-3-oxo-hexa-decanoyl-ACP + proton + Nicotinamide adenine dinucleotide phosphate - reduced <=> 15-methyl-3-hydroxy-hexa-decanoyl-ACP + Nicotinamide adenine dinucleotide phosphate in the cytosol. 15-methyl-3-oxo-hexa-decanoyl-ACPNADP+ oxidoreductase (EC 1.1.1.100), encoded by U1C_RS07030.
- 15-methyl-3-hydroxy-hexa-decanoyl-ACP => 15-methyl-trans-hexa-dec-2-enoyl-ACP + Water in the cytosol. 15-methyl-3-hydroxy-hexa-decanoyl-ACP hydro-lyase (EC 4.2.1.59), no gene assigned.
- 15-methyl-trans-hexa-dec-2-enoyl-ACP + proton + Nicotinamide adenine dinucleotide - reduced => 15-methyl-hexa-decanoyl-ACP + Nicotinamide adenine dinucleotide in the cytosol. 15-methyl-trans-hexa-dec-2-enoyl-ACPNAD+ oxidoreductase (A-specific) (EC 1.3.1.9), encoded by U1C_RS05940.
- 2-methylbutanoyl-ACP,2-methylbutyryl-ACP + proton + Malonyl-[acyl-carrier protein] => 4-methyl-3-oxo-hexanoyl-ACP + acyl carrier protein + Carbon dioxide in the cytosol. 4-methyl-3-oxo-hexanoyl-ACPmalonyl-[acyl-carrier-protein] C-acyltransferase (decarboxylating) (EC 2.3.1.41), encoded by U1C_RS05805 and U1C_RS05810.
- 4-methyl-3-oxo-hexanoyl-ACP + proton + Nicotinamide adenine dinucleotide phosphate - reduced <=> 4-methyl-3-hydroxy-hexanoyl-ACP + Nicotinamide adenine dinucleotide phosphate in the cytosol. 4-methyl-3-oxo-hexanoyl-ACPNADP+ oxidoreductase (EC 1.1.1.100), encoded by U1C_RS07030.
- 4-methyl-3-hydroxy-hexanoyl-ACP => 4-methyl-trans-hex-2-enoyl-ACP + Water in the cytosol. 4-methyl-3-hydroxy-hexanoyl-ACP hydro-lyase (EC 4.2.1.59), no gene assigned.
- 4-methyl-trans-hex-2-enoyl-ACP + proton + Nicotinamide adenine dinucleotide - reduced => 4-methyl-hexanoyl-ACP + Nicotinamide adenine dinucleotide in the cytosol. 4-methyl-trans-hex-2-enoyl-ACPNAD+ oxidoreductase (A-specific) (EC 1.3.1.9), encoded by U1C_RS05940.
- 4-methyl-hexanoyl-ACP + proton + Malonyl-[acyl-carrier protein] => 6-methyl-3-oxo-octanoyl-ACP + acyl carrier protein + Carbon dioxide in the cytosol. 4-methyl-hexanoyl-ACPmalonyl-[acyl-carrier-protein] C-acyltransferase (decarboxylating) (EC 2.3.1.41), encoded by U1C_RS05810 and U1C_RS05805.
- 6-methyl-3-oxo-octanoyl-ACP + proton + Nicotinamide adenine dinucleotide phosphate - reduced <=> 6-methyl-3-hydroxy-octanoyl-ACP + Nicotinamide adenine dinucleotide phosphate in the cytosol. 6-methyl-3-oxo-octanoyl-ACPNADP+ oxidoreductase (EC 1.1.1.100), encoded by U1C_RS07030.
- 6-methyl-3-hydroxy-octanoyl-ACP => 6-methyl-trans-oct-2-enoyl-ACP + Water in the cytosol. 6-methyl-3-hydroxy-octanoyl-ACP hydro-lyase (EC 4.2.1.59), no gene assigned.
- 6-methyl-trans-oct-2-enoyl-ACP + proton + Nicotinamide adenine dinucleotide - reduced => 6-methyl-octanoyl-ACP + Nicotinamide adenine dinucleotide in the cytosol. 6-methyl-trans-oct-2-enoyl-ACPNAD+ oxidoreductase (A-specific) (EC 1.3.1.9), encoded by U1C_RS05940.
- 6-methyl-octanoyl-ACP + proton + Malonyl-[acyl-carrier protein] => 8-methyl-3-oxo-decanoyl-ACP + acyl carrier protein + Carbon dioxide in the cytosol. 6-methyl-octanoyl-ACPmalonyl-[acyl-carrier-protein] C-acyltransferase (decarboxylating) (EC 2.3.1.41), encoded by U1C_RS05805 and U1C_RS05810.
- 8-methyl-3-oxo-decanoyl-ACP + proton + Nicotinamide adenine dinucleotide phosphate - reduced <=> 8-methyl-3-hydroxy-decanoyl-ACP + Nicotinamide adenine dinucleotide phosphate in the cytosol. 8-methyl-3-oxo-decanoyl-ACPNADP+ oxidoreductase (EC 1.1.1.100), encoded by U1C_RS07030.
- 8-methyl-3-hydroxy-decanoyl-ACP => 8-methyl-trans-dec-2-enoyl-ACP + Water in the cytosol. 8-methyl-3-hydroxy-decanoyl-ACP hydro-lyase (EC 4.2.1.59), no gene assigned.
- 8-methyl-trans-dec-2-enoyl-ACP + proton + Nicotinamide adenine dinucleotide - reduced => 8-methyl-decanoyl-ACP + Nicotinamide adenine dinucleotide in the cytosol. 8-methyl-trans-dec-2-enoyl-ACPNAD+ oxidoreductase (A-specific) (EC 1.3.1.9), encoded by U1C_RS05940.
- 8-methyl-decanoyl-ACP + proton + Malonyl-[acyl-carrier protein] => 10-methyl-3-oxo-dodecanoyl-ACP + acyl carrier protein + Carbon dioxide in the cytosol. 8-methyl-decanoyl-ACPmalonyl-[acyl-carrier-protein] C-acyltransferase (decarboxylating) (EC 2.3.1.41), encoded by U1C_RS05805 and U1C_RS05810.
- 10-methyl-3-oxo-dodecanoyl-ACP + proton + Nicotinamide adenine dinucleotide phosphate - reduced <=> 10-methyl-3-hydroxy-dodecanoyl-ACP + Nicotinamide adenine dinucleotide phosphate in the cytosol. 10-methyl-3-oxo-dodecanoyl-ACPNADP+ oxidoreductase (EC 1.1.1.100), encoded by U1C_RS07030.
- 10-methyl-3-hydroxy-dodecanoyl-ACP => 10-methyl-trans-dodec-2-enoyl-ACP + Water in the cytosol. 10-methyl-3-hydroxy-dodecanoyl-ACP hydro-lyase (EC 4.2.1.59), no gene assigned.
- 10-methyl-trans-dodec-2-enoyl-ACP + proton + Nicotinamide adenine dinucleotide - reduced => 10-methyl-dodecanoyl-ACP + Nicotinamide adenine dinucleotide in the cytosol. 10-methyl-trans-dodec-2-enoyl-ACPNAD+ oxidoreductase (A-specific) (EC 1.3.1.9), encoded by U1C_RS05940.
- 10-methyl-dodecanoyl-ACP + proton + Malonyl-[acyl-carrier protein] => 12-methyl-3-oxo-tetra-decanoyl-ACP + acyl carrier protein + Carbon dioxide in the cytosol. 10-methyl-dodecanoyl-ACPmalonyl-[acyl-carrier-protein] C-acyltransferase (decarboxylating) (EC 2.3.1.41), encoded by U1C_RS05810 and U1C_RS05805.
- 12-methyl-3-oxo-tetra-decanoyl-ACP + proton + Nicotinamide adenine dinucleotide phosphate - reduced <=> 12-methyl-3-hydroxy-tetra-decanoyl-ACP + Nicotinamide adenine dinucleotide phosphate in the cytosol. 12-methyl-3-oxo-tetra-decanoyl-ACPNADP+ oxidoreductase (EC 1.1.1.100), encoded by U1C_RS07030.
- 12-methyl-3-hydroxy-tetra-decanoyl-ACP => 12-methyl-trans-tetra-dec-2-enoyl-ACP + Water in the cytosol. 12-methyl-3-hydroxy-tetra-decanoyl-ACP hydro-lyase (EC 4.2.1.59), no gene assigned.
- 12-methyl-trans-tetra-dec-2-enoyl-ACP + proton + Nicotinamide adenine dinucleotide - reduced => 12-methyl-tetra-decanoyl-ACP + Nicotinamide adenine dinucleotide in the cytosol. 12-methyl-trans-tetra-dec-2-enoyl-ACPNAD+ oxidoreductase (A-specific) (EC 1.3.1.9), encoded by U1C_RS05940.
- 12-methyl-tetra-decanoyl-ACP + proton + Malonyl-[acyl-carrier protein] => 14-methyl-3-oxo-hexa-decanoyl-ACP + acyl carrier protein + Carbon dioxide in the cytosol. 12-methyl-tetra-decanoyl-ACPmalonyl-[acyl-carrier-protein] C-acyltransferase (decarboxylating) (EC 2.3.1.41), encoded by U1C_RS05810 and U1C_RS05805.
- 14-methyl-3-oxo-hexa-decanoyl-ACP + proton + Nicotinamide adenine dinucleotide phosphate - reduced <=> 14-methyl-3-hydroxy-hexa-decanoyl-ACP + Nicotinamide adenine dinucleotide phosphate in the cytosol. 14-methyl-3-oxo-hexa-decanoyl-ACPNADP+ oxidoreductase (EC 1.1.1.100), encoded by U1C_RS07030.
- 14-methyl-3-hydroxy-hexa-decanoyl-ACP => 14-methyl-trans-hexa-dec-2-enoyl-ACP + Water in the cytosol. 14-methyl-3-hydroxy-hexa-decanoyl-ACP hydro-lyase (EC 4.2.1.59), no gene assigned.
- 14-methyl-trans-hexa-dec-2-enoyl-ACP + proton + Nicotinamide adenine dinucleotide - reduced => 14-methyl-hexa-decanoyl-ACP + Nicotinamide adenine dinucleotide in the cytosol. 14-methyl-trans-hexa-dec-2-enoyl-ACPNAD+ oxidoreductase (A-specific) (EC 1.3.1.9), encoded by U1C_RS05940.
- proton + Nicotinamide adenine dinucleotide - reduced + trans-Oct-2-enoyl-CoA => Nicotinamide adenine dinucleotide + Octanoyl-CoA (n-C8:0CoA) in the cytosol. acyl-CoA dehydrogenase (octanoyl-CoA), reversed (EC 1.3.8.7, 1.3.8.8), encoded by U1C_RS12550 or U1C_RS15295.
- trans-Dec-2-enoyl-CoA + proton + Nicotinamide adenine dinucleotide - reduced => Decanoyl-CoA (n-C10:0CoA) + Nicotinamide adenine dinucleotide in the cytosol. acyl-CoA dehydrogenase (decanoyl-CoA), reversed (EC 1.3.8.7, 1.3.8.8), encoded by U1C_RS15295 or U1C_RS12550.
- trans-Dodec-2-enoyl-CoA + proton + Nicotinamide adenine dinucleotide - reduced => Dodecanoyl-CoA (n-C12:0CoA) + Nicotinamide adenine dinucleotide in the cytosol. acyl-CoA dehydrogenase (dodecanoyl-CoA), reversed (EC 1.3.8.7, 1.3.8.8), encoded by U1C_RS15295 or U1C_RS12550.
- proton + Nicotinamide adenine dinucleotide - reduced + trans-Tetradec-2-enoyl-CoA => Nicotinamide adenine dinucleotide + Tetradecanoyl-CoA (n-C14:0CoA) in the cytosol. acyl-CoA dehydrogenase (tetradecanoyl-CoA), reversed (EC 1.3.8.7, 1.3.8.8), encoded by U1C_RS12550 or U1C_RS15295.
- proton + trans-Hexadec-2-enoyl-CoA + Nicotinamide adenine dinucleotide - reduced => Nicotinamide adenine dinucleotide + Palmitoyl-CoA (n-C16:0CoA) in the cytosol. acyl-CoA dehydrogenase (hexadecanoyl-CoA), irreversible (EC 1.3.8.7, 1.3.8.8), encoded by U1C_RS12550 or U1C_RS15295.
- 10-methyl-trans-undec-2-enoyl-ACP + proton + Nicotinamide adenine dinucleotide - reduced => 10-methyl-undecanoyl-ACP + Nicotinamide adenine dinucleotide in the cytosol. 10-methyl-trans-undec-2-enoyl-ACPNAD+ oxidoreductase (A-specific) (EC 1.3.1.9), encoded by U1C_RS05940.
- 10-methyl-undecanoyl-ACP + proton + Malonyl-[acyl-carrier protein] => 12-methyl-3-oxo-tridecanoyl-ACP + acyl carrier protein + Carbon dioxide in the cytosol. 10-methyl-undecanoyl-ACPmalonyl-[acyl-carrier-protein] C-acyltransferase (decarboxylating) (EC 2.3.1.41), encoded by U1C_RS05810 and U1C_RS05805.
- 12-methyl-3-oxo-tridecanoyl-ACP + proton + Nicotinamide adenine dinucleotide phosphate - reduced <=> 12-methyl-3-hydroxy-tridecanoyl-ACP + Nicotinamide adenine dinucleotide phosphate in the cytosol. 12-methyl-3-oxo-tridecanoyl-ACPNADP+ oxidoreductase (EC 1.1.1.100), encoded by U1C_RS07030.
- 12-methyl-trans-tridec-2-enoyl-ACP + proton + Nicotinamide adenine dinucleotide - reduced => 12-methyl-tridecanoyl-ACP + Nicotinamide adenine dinucleotide in the cytosol. 12-methyl-trans-tridec-2-enoyl-ACPNAD+ oxidoreductase (A-specific) (EC 1.3.1.9), encoded by U1C_RS05940.
- 12-methyl-tridecanoyl-ACP + proton + Malonyl-[acyl-carrier protein] => 14-methyl-3-oxo-pentadecanoyl-ACP + acyl carrier protein + Carbon dioxide in the cytosol. 12-methyl-tridecanoyl-ACPmalonyl-[acyl-carrier-protein] C-acyltransferase (decarboxylating) (EC 2.3.1.41), encoded by U1C_RS05810 and U1C_RS05805.
- 14-methyl-3-oxo-pentadecanoyl-ACP + proton + Nicotinamide adenine dinucleotide phosphate - reduced <=> 14-methyl-3-hydroxy-pentadecanoyl-ACP + Nicotinamide adenine dinucleotide phosphate in the cytosol. 14-methyl-3-oxo-pentadecanoyl-ACPNADP+ oxidoreductase (EC 1.1.1.100), encoded by U1C_RS07030.
- 14-methyl-trans-pentadec-2-enoyl-ACP + proton + Nicotinamide adenine dinucleotide - reduced => 14-methyl-pentadecanoyl-ACP + Nicotinamide adenine dinucleotide in the cytosol. 14-methyl-trans-pentadec-2-enoyl-ACPNAD+ oxidoreductase (A-specific) (EC 1.3.1.9), encoded by U1C_RS05940.
- 4-methyl-trans-pent-2-enoyl-ACP + proton + Nicotinamide adenine dinucleotide - reduced => 4-methyl-pentanoyl-ACP + Nicotinamide adenine dinucleotide in the cytosol. 4-methyl-trans-pent-2-enoyl-ACPNAD+ oxidoreductase (A-specific) (EC 1.3.1.9), encoded by U1C_RS05940.
- 4-methyl-pentanoyl-ACP + proton + Malonyl-[acyl-carrier protein] => 6-methyl-3-oxo-heptanoyl-ACP + acyl carrier protein + Carbon dioxide in the cytosol. 4-methyl-pentanoyl-ACPmalonyl-[acyl-carrier-protein] C-acyltransferase (decarboxylating) (EC 2.3.1.41), encoded by U1C_RS05805 and U1C_RS05810.
- 6-methyl-3-oxo-heptanoyl-ACP + proton + Nicotinamide adenine dinucleotide phosphate - reduced <=> 6-methyl-3-hydroxy-heptanoyl-ACP + Nicotinamide adenine dinucleotide phosphate in the cytosol. 6-methyl-3-oxo-heptanoyl-ACPNADP+ oxidoreductase (EC 1.1.1.100), encoded by U1C_RS07030.
- 6-methyl-trans-hept-2-enoyl-ACP + proton + Nicotinamide adenine dinucleotide - reduced => 6-methyl-heptanoyl-ACP + Nicotinamide adenine dinucleotide in the cytosol. 6-methyl-trans-hept-2-enoyl-ACPNAD+ oxidoreductase (A-specific) (EC 1.3.1.9), encoded by U1C_RS05940.
- 6-methyl-heptanoyl-ACP + proton + Malonyl-[acyl-carrier protein] => 8-methyl-3-oxo-nonanoyl-ACP + acyl carrier protein + Carbon dioxide in the cytosol. 6-methyl-heptanoyl-ACPmalonyl-[acyl-carrier-protein] C-acyltransferase (decarboxylating) (EC 2.3.1.41), encoded by U1C_RS05810 and U1C_RS05805.
- 8-methyl-3-oxo-nonanoyl-ACP + proton + Nicotinamide adenine dinucleotide phosphate - reduced <=> 8-methyl-3-hydroxy-nonanoyl-ACP + Nicotinamide adenine dinucleotide phosphate in the cytosol. 8-methyl-3-oxo-nonanoyl-ACPNADP+ oxidoreductase (EC 1.1.1.100), encoded by U1C_RS07030.
- 8-methyl-trans-non-2-enoyl-ACP + proton + Nicotinamide adenine dinucleotide - reduced => 8-methyl-nonanoyl-ACP + Nicotinamide adenine dinucleotide in the cytosol. 8-methyl-trans-non-2-enoyl-ACPNAD+ oxidoreductase (A-specific) (EC 1.3.1.9), encoded by U1C_RS05940.
- 8-methyl-nonanoyl-ACP + proton + Malonyl-[acyl-carrier protein] => 10-methyl-3-oxo-undecanoyl-ACP + acyl carrier protein + Carbon dioxide in the cytosol. 8-methyl-nonanoyl-ACPmalonyl-[acyl-carrier-protein] C-acyltransferase (decarboxylating) (EC 2.3.1.41), encoded by U1C_RS05810 and U1C_RS05805.
- 10-methyl-3-oxo-undecanoyl-ACP + proton + Nicotinamide adenine dinucleotide phosphate - reduced <=> 10-methyl-3-hydroxy-undecanoyl-ACP + Nicotinamide adenine dinucleotide phosphate in the cytosol. 10-methyl-3-oxo-undecanoyl-ACPNADP+ oxidoreductase (EC 1.1.1.100), encoded by U1C_RS07030.
- 2-methylcrotonoyl-CoA(4-) + Water <=> (2S,3S)-3-hydroxy-2-methylbutanoyl-CoA(4-) in the cytosol. 2-Methylprop-2-enoyl-CoA (2-Methylbut-2-enoyl-CoA) (EC 4.2.1.17), encoded by U1C_RS15575.
- (2S,3S)-3-hydroxy-2-methylbutanoyl-CoA(4-) + Nicotinamide adenine dinucleotide <=> 2-methylacetoacetyl-CoA(4-) + proton + Nicotinamide adenine dinucleotide - reduced in the cytosol. 3-hydroxyacyl-CoA dehydrogenase (2-Methylacetoacetyl-CoA) (EC 1.1.1.35), encoded by (U1C_RS12855 or U1C_RS15575) and U1C_RS15575.
- ATP + Coenzyme A + tetradecanoate (n-C14:0) => AMP + Diphosphate + Tetradecanoyl-CoA (n-C14:0CoA) in the cytosol. Fatty-Acid- Coenzyme A Ligase (Tetradecanoate) (EC 6.2.1.3), encoded by U1C_RS04255 or U1C_RS15585 or U1C_RS15315.
- ATP + Coenzyme A + Hexadecanoate (n-C16:0) => AMP + Palmitoyl-CoA (n-C16:0CoA) + Diphosphate in the cytosol. C160 Fatty Acid Activation (EC 6.2.1.3), encoded by U1C_RS15315 or U1C_RS15585 or U1C_RS04255.
- ATP + Coenzyme A + Hexadecenoate (n-C16:1) <=> AMP + Hexadecenoyl-CoA (n-C16:1CoA) + Diphosphate in the cytosol. Fatty-Acid- Coenzyme A Ligase (Hexadecenoate), encoded by U1C_RS04255 or U1C_RS15315 or U1C_RS15585.
- ATP + Coenzyme A + octadecanoate (n-C18:0) => AMP + Diphosphate + Stearoyl-CoA (n-C18:0CoA) in the cytosol. C180 Fatty Acid Activation (EC 6.2.1.3), encoded by U1C_RS04255 or U1C_RS15315 or U1C_RS15585.
- ATP + Coenzyme A + octadecenoate (n-C18:1) => AMP + Octadecenoyl-CoA (n-C18:1CoA) + Diphosphate in the cytosol. C181 Fatty Acid Activation (EC 6.2.1.3), encoded by U1C_RS15585 or U1C_RS15315 or U1C_RS04255.
- ATP + Coenzyme A + Fatty acid (Anteiso-C15:0) <=> fa4coa,Anteiso-C15:0 CoA Anteisopentadecanoyl-CoA + AMP + Diphosphate in the cytosol. fatty-acid--CoA ligase (ANTEISO15) (EC 6.2.1.3), encoded by U1C_RS15315 or U1C_RS15585 or U1C_RS04255.
- ATP + Coenzyme A + Fatty acid (Anteiso-C17:0) <=> fa12coa,Anteiso-C17:0 CoA Anteisoheptadecanoyl-CoA + AMP + Diphosphate in the cytosol. fatty-acid--CoA ligase (ANTEISO17) (EC 6.2.1.3), encoded by U1C_RS15585 or U1C_RS15315 or U1C_RS04255.
- ATP + Coenzyme A + Fatty acid (Iso-C14:0) <=> AMP + fa1coa,Iso-C14:0 CoA Isotetradecanoyl-CoA + Diphosphate in the cytosol. fatty-acid--CoA ligase (ISO14) (EC 6.2.1.3), encoded by U1C_RS04255 or U1C_RS15585 or U1C_RS15315.
- ATP + Coenzyme A + Fatty acid (Iso-C15:0) <=> AMP + fa3coa,Iso-C15:0 CoA Isopentadecanoyl-CoA + Diphosphate in the cytosol. fatty-acid--CoA ligase (ISO15) (EC 6.2.1.3), encoded by U1C_RS04255 or U1C_RS15585 or U1C_RS15315.
- ATP + Coenzyme A + Fatty acid (iso-C16:0) <=> AMP + fa6coa,Iso-C16:0 CoA Isohexadecanoyl-CoA + Diphosphate in the cytosol. fatty-acid--CoA ligase (ISO16) (EC 6.2.1.3), encoded by U1C_RS04255 or U1C_RS15315 or U1C_RS15585.
- ATP + Coenzyme A + Fatty acid (Iso-C17:0) <=> AMP + fa11coa, Iso-C17:0 CoA Isoheptadecanoyl-CoA + Diphosphate in the cytosol. fatty-acid--CoA ligase (ISO17) (EC 6.2.1.3), encoded by U1C_RS04255 or U1C_RS15315 or U1C_RS15585.
- Acetoacetyl-CoA + proton + Nicotinamide adenine dinucleotide - reduced <=> (S)-3-hydroxybutanoyl-CoA(4-) + Nicotinamide adenine dinucleotide in the cytosol. 3-hydroxyacyl-CoA dehydrogenase (acetoacetyl-CoA) (EC 1.1.1.35), encoded by U1C_RS15575 and (U1C_RS12855 or U1C_RS15575).
- 3-Oxohexanoyl-CoA + proton + Nicotinamide adenine dinucleotide - reduced <=> (S)-3-Hydroxyhexanoyl-CoA + Nicotinamide adenine dinucleotide in the cytosol. 3-hydroxyacyl-CoA dehydrogenase (3-oxohexanoyl-CoA) (EC 1.1.1.35), encoded by (U1C_RS15575 or U1C_RS12855) and U1C_RS15575.
- 3-Oxooctanoyl-CoA + proton + Nicotinamide adenine dinucleotide - reduced <=> (S)-3-Hydroxyoctanoyl-CoA + Nicotinamide adenine dinucleotide in the cytosol. 3-hydroxyacyl-CoA dehydrogenase (3-oxooctanoyl-CoA) (EC 1.1.1.35), encoded by (U1C_RS12855 or U1C_RS15575) and U1C_RS15575.
- 3-Oxodecanoyl-CoA + proton + Nicotinamide adenine dinucleotide - reduced <=> (S)-3-Hydroxydecanoyl-CoA + Nicotinamide adenine dinucleotide in the cytosol. 3-hydroxyacyl-CoA dehydrogenase (3-oxodecanoyl-CoA) (EC 1.1.1.35), encoded by U1C_RS15575 and (U1C_RS12855 or U1C_RS15575).
- 3-Oxododecanoyl-CoA + proton + Nicotinamide adenine dinucleotide - reduced <=> (S)-3-Hydroxydodecanoyl-CoA + Nicotinamide adenine dinucleotide in the cytosol. 3-hydroxyacyl-CoA dehydrogenase (3-oxododecanoyl-CoA) (EC 1.1.1.35), encoded by (U1C_RS12855 or U1C_RS15575) and U1C_RS15575.
- 3-Oxotetradecanoyl-CoA + proton + Nicotinamide adenine dinucleotide - reduced <=> (S)-3-Hydroxytetradecanoyl-CoA + Nicotinamide adenine dinucleotide in the cytosol. 3-hydroxyacyl-CoA dehydrogenase (3-oxotetradecanoyl-CoA) (EC 1.1.1.35), encoded by U1C_RS15575 and (U1C_RS15575 or U1C_RS12855).
- 3-oxopalmitoyl-CoA(4-) + proton + Nicotinamide adenine dinucleotide - reduced <=> (S)-3-Hydroxyhexadecanoyl-CoA + Nicotinamide adenine dinucleotide in the cytosol. 3-hydroxyacyl-CoA dehydrogenase (3-oxohexadecanoyl-CoA) (EC 1.1.1.35), encoded by U1C_RS15575 and (U1C_RS12855 or U1C_RS15575).
- (3S)-3-Hydroxyadipyl-CoA + Nicotinamide adenine dinucleotide => proton + Nicotinamide adenine dinucleotide - reduced + 3-Oxoadipyl-CoA in the cytosol. 3-hydroxyadipyl-CoA dehydrogenase (NADH) (EC 1.1.1.35), encoded by (U1C_RS12855 or U1C_RS15575) and U1C_RS15575.
- Acetyl-ACP + proton + Malonyl-[acyl-carrier protein] => acyl carrier protein + Acetoacetyl-ACP + Carbon dioxide in the cytosol. beta-ketoacyl-ACP synthase (EC 2.3.1.41), encoded by U1C_RS05805 and U1C_RS05810.
- Acetoacetyl-ACP + proton + Nicotinamide adenine dinucleotide phosphate - reduced <=> (3R)-3-Hydroxyacyl-[acyl-carrier protein] + Nicotinamide adenine dinucleotide phosphate in the cytosol. 3-oxoacyl-[acyl-carrier-protein] reductase (n-C4:0) (EC 1.1.1.100), encoded by U1C_RS07030.
- (3R)-3-Hydroxyacyl-[acyl-carrier protein] => But-2-enoyl-[acyl-carrier protein] + Water in the cytosol. 3-hydroxyacyl-[acyl-carrier-protein] dehydratase (n-C4:0) (EC 4.2.1.59), no gene assigned.
- But-2-enoyl-[acyl-carrier protein] + proton + Nicotinamide adenine dinucleotide - reduced => Butyryl-ACP (n-C4:0ACP) + Nicotinamide adenine dinucleotide in the cytosol. enoyl-[acyl-carrier-protein] reductase (NADH) (n-C4:0) (EC 1.3.1.9), encoded by U1C_RS05940.
- Butyryl-ACP (n-C4:0ACP) + proton + Malonyl-[acyl-carrier protein] => 3-Oxohexanoyl-[acyl-carrier protein] + acyl carrier protein + Carbon dioxide in the cytosol. 3-oxoacyl-[acyl-carrier-protein] synthase (n-C6:0) (EC 2.3.1.41), encoded by U1C_RS05810 and U1C_RS05805.
- 3-Oxohexanoyl-[acyl-carrier protein] + proton + Nicotinamide adenine dinucleotide phosphate - reduced <=> (R)-3-Hydroxyhexanoyl-[acyl-carrier protein] + Nicotinamide adenine dinucleotide phosphate in the cytosol. 3-oxoacyl-[acyl-carrier-protein] reductase (n-C6:0) (EC 1.1.1.100), encoded by U1C_RS07030.
- (R)-3-Hydroxyhexanoyl-[acyl-carrier protein] => Water + trans-Hex-2-enoyl-[acyl-carrier protein] in the cytosol. 3-hydroxyacyl-[acyl-carrier-protein] dehydratase (n-C6:0) (EC 4.2.1.59), no gene assigned.
- proton + Nicotinamide adenine dinucleotide - reduced + trans-Hex-2-enoyl-[acyl-carrier protein] => Hexanoyl-ACP (n-C6:0ACP) + Nicotinamide adenine dinucleotide in the cytosol. enoyl-[acyl-carrier-protein] reductase (NADH) (n-C6:0) (EC 1.3.1.9), encoded by U1C_RS05940.
- proton + Hexanoyl-ACP (n-C6:0ACP) + Malonyl-[acyl-carrier protein] => 3-Oxooctanoyl-[acyl-carrier protein] + acyl carrier protein + Carbon dioxide in the cytosol. 3-oxoacyl-[acyl-carrier-protein] synthase (n-C8:0) (EC 2.3.1.41), encoded by U1C_RS05805 and U1C_RS05810.
- 3-Oxooctanoyl-[acyl-carrier protein] + proton + Nicotinamide adenine dinucleotide phosphate - reduced <=> (R)-3-Hydroxyoctanoyl-[acyl-carrier protein] + Nicotinamide adenine dinucleotide phosphate in the cytosol. 3-oxoacyl-[acyl-carrier-protein] reductase (n-C8:0) (EC 1.1.1.100), encoded by U1C_RS07030.
- (R)-3-Hydroxyoctanoyl-[acyl-carrier protein] => Water + trans-Oct-2-enoyl-[acyl-carrier protein] in the cytosol. 3-hydroxyacyl-[acyl-carrier-protein] dehydratase (n-C8:0) (EC 4.2.1.59), no gene assigned.
- proton + Nicotinamide adenine dinucleotide - reduced + trans-Oct-2-enoyl-[acyl-carrier protein] => Nicotinamide adenine dinucleotide + Octanoyl-ACP (n-C8:0ACP) in the cytosol. enoyl-[acyl-carrier-protein] reductase (NADH) (n-C8:0) (EC 1.3.1.9), encoded by U1C_RS05940.
- proton + Malonyl-[acyl-carrier protein] + Octanoyl-ACP (n-C8:0ACP) => 3-Oxodecanoyl-[acyl-carrier protein] + acyl carrier protein + Carbon dioxide in the cytosol. 3-oxoacyl-[acyl-carrier-protein] synthase (n-C10:0) (EC 2.3.1.41), encoded by U1C_RS05810 and U1C_RS05805.
- 3-Oxodecanoyl-[acyl-carrier protein] + proton + Nicotinamide adenine dinucleotide phosphate - reduced <=> (R)-3-Hydroxydecanoyl-[acyl-carrier protein] + Nicotinamide adenine dinucleotide phosphate in the cytosol. 3-oxoacyl-[acyl-carrier-protein] reductase (n-C10:0) (EC 1.1.1.100), encoded by U1C_RS07030.
- (R)-3-Hydroxydecanoyl-[acyl-carrier protein] => Water + trans-Dec-2-enoyl-[acyl-carrier protein] in the cytosol. 3-hydroxyacyl-[acyl-carrier-protein] dehydratase (n-C10:0) (EC 4.2.1.59), no gene assigned.
- proton + Nicotinamide adenine dinucleotide - reduced + trans-Dec-2-enoyl-[acyl-carrier protein] => Decanoyl-ACP (n-C10:0ACP) + Nicotinamide adenine dinucleotide in the cytosol. enoyl-[acyl-carrier-protein] reductase (NADH) (n-C10:0) (EC 1.3.1.9), encoded by U1C_RS05940.
- Decanoyl-ACP (n-C10:0ACP) + proton + Malonyl-[acyl-carrier protein] => 3-Oxododecanoyl-[acyl-carrier protein] + acyl carrier protein + Carbon dioxide in the cytosol. 3-oxoacyl-[acyl-carrier-protein] synthase (n-C12:0) (EC 2.3.1.41), encoded by U1C_RS05810 and U1C_RS05805.
- 3-Oxododecanoyl-[acyl-carrier protein] + proton + Nicotinamide adenine dinucleotide phosphate - reduced <=> (R)-3-Hydroxydodecanoyl-[acyl-carrier protein] + Nicotinamide adenine dinucleotide phosphate in the cytosol. 3-oxoacyl-[acyl-carrier-protein] reductase (n-C12:0) (EC 1.1.1.100), encoded by U1C_RS07030.
- (R)-3-Hydroxydodecanoyl-[acyl-carrier protein] => Water + trans-Dodec-2-enoyl-[acyl-carrier protein] in the cytosol. 3-hydroxyacyl-[acyl-carrier-protein] dehydratase (n-C12:0) (EC 4.2.1.59), no gene assigned.
- proton + Nicotinamide adenine dinucleotide - reduced + trans-Dodec-2-enoyl-[acyl-carrier protein] => Dodecanoyl-ACP (n-C12:0ACP) + Nicotinamide adenine dinucleotide in the cytosol. enoyl-[acyl-carrier-protein] reductase (NADH) (n-C12:0) (EC 1.3.1.9), encoded by U1C_RS05940.
- Dodecanoyl-ACP (n-C12:0ACP) + proton + Malonyl-[acyl-carrier protein] => 3-Oxotetradecanoyl-[acyl-carrier protein] + acyl carrier protein + Carbon dioxide in the cytosol. 3-oxoacyl-[acyl-carrier-protein] synthase (n-C14:0) (EC 2.3.1.41), encoded by U1C_RS05810 and U1C_RS05805.
- 3-Oxotetradecanoyl-[acyl-carrier protein] + proton + Nicotinamide adenine dinucleotide phosphate - reduced <=> (R)-3-Hydroxytetradecanoyl-[acyl-carrier protein] + Nicotinamide adenine dinucleotide phosphate in the cytosol. 3-oxoacyl-[acyl-carrier-protein] reductase (n-C14:0) (EC 1.1.1.100), encoded by U1C_RS07030.
- (R)-3-Hydroxytetradecanoyl-[acyl-carrier protein] => Water + trans-Tetradec-2-enoyl-[acyl-carrier protein] in the cytosol. 3-hydroxyacyl-[acyl-carrier-protein] dehydratase (n-C14:0) (EC 4.2.1.59), no gene assigned.
- proton + Nicotinamide adenine dinucleotide - reduced + trans-Tetradec-2-enoyl-[acyl-carrier protein] => Myristoyl-ACP (n-C14:0ACP) + Nicotinamide adenine dinucleotide in the cytosol. enoyl-[acyl-carrier-protein] reductase (NADH) (n-C14:0) (EC 1.3.1.9), encoded by U1C_RS05940.
- proton + Malonyl-[acyl-carrier protein] + Myristoyl-ACP (n-C14:0ACP) => 3-Oxohexadecanoyl-[acyl-carrier protein] + acyl carrier protein + Carbon dioxide in the cytosol. 3-oxoacyl-[acyl-carrier-protein] synthase (n-C16:0) (EC 2.3.1.41), encoded by U1C_RS05805 and U1C_RS05810.
- 3-Oxohexadecanoyl-[acyl-carrier protein] + proton + Nicotinamide adenine dinucleotide phosphate - reduced <=> R-3-hydroxypalmitoyl-[acyl-carrier protein] + Nicotinamide adenine dinucleotide phosphate in the cytosol. 3-oxoacyl-[acyl-carrier-protein] reductase (n-C16:0) (EC 1.1.1.100), encoded by U1C_RS07030.
- R-3-hydroxypalmitoyl-[acyl-carrier protein] => Water + trans-Hexadec-2-enoyl-[acyl-carrier protein] in the cytosol. 3-hydroxyacyl-[acyl-carrier-protein] dehydratase (n-C16:0) (EC 4.2.1.59), no gene assigned.
- proton + Nicotinamide adenine dinucleotide - reduced + trans-Hexadec-2-enoyl-[acyl-carrier protein] => Nicotinamide adenine dinucleotide + Palmitoyl-ACP (n-C16:0ACP) in the cytosol. enoyl-[acyl-carrier-protein] reductase (NADH) (n-C16:0) (EC 1.3.1.9), encoded by U1C_RS05940.
- proton + Malonyl-[acyl-carrier protein] + Palmitoyl-ACP (n-C16:0ACP) => 3-Oxooctadecanoyl-[acyl-carrier protein] + acyl carrier protein + Carbon dioxide in the cytosol. 3-oxoacyl-[acyl-carrier-protein] synthase (n-C18:0) (EC 2.3.1.41), encoded by U1C_RS05805 and U1C_RS05810.
- 3-Oxooctadecanoyl-[acyl-carrier protein] + proton + Nicotinamide adenine dinucleotide phosphate - reduced <=> (R)-3-Hydroxyoctadecanoyl-[acyl-carrier protein] + Nicotinamide adenine dinucleotide phosphate in the cytosol. 3-oxoacyl-[acyl-carrier-protein] reductase (n-C18:0) (EC 1.1.1.100), encoded by U1C_RS07030.
- (R)-3-Hydroxyoctadecanoyl-[acyl-carrier protein] => Water + trans-octadec-2-enoyl-[acyl-carrier protein] in the cytosol. 3-hydroxyacyl-[acyl-carrier-protein] dehydratase (n-C18:0) (EC 4.2.1.59), no gene assigned.
- proton + Nicotinamide adenine dinucleotide - reduced + trans-octadec-2-enoyl-[acyl-carrier protein] => Nicotinamide adenine dinucleotide + Octadecanoyl-ACP (n-C18:0ACP) in the cytosol. enoyl-[acyl-carrier-protein] reductase (NADH) (n-C18:0) (EC 1.3.1.9), encoded by U1C_RS05940.